O-Antigen nucleotide sugar biosynthesis - Helicobacter pylori oki673
KEGG pathway hpyg00541
Organism: Helicobacter pylori oki673 (Prokaryotes > Bacteria > Campylobacterota > Helicobacter)
Genes are placed on KEGG's reference pathway by orthology. The organism may not use every step.
Only part of this genome's gene assignments is listed here.
Class: Metabolism > Glycan biosynthesis and metabolism

CMP-Pse5Ac7Ac biosynthesis, UDP-GlcNAc => CMP-Pse5Ac7Ac (module M01007, complete in this genome)
(1) UDP-N-acetyl-alpha-D-glucosamine => UDP-2-acetamido-2,6-dideoxy-beta-L-arabino-hexos-4-ulose. UDP-N-acetyl-alpha-D-glucosamine <=> UDP-2-acetamido-2,6-dideoxy-beta-L-arabino-hexos-4-ulose + H2O (R09697, EC 4.2.1.115). Catalysed by UDP-N-acetylglucosamine 4,6-dehydratase: HPOKI673_04285.
(2) UDP-2-acetamido-2,6-dideoxy-beta-L-arabino-hexos-4-ulose => UDP-4-amino-4,6-dideoxy-N-acetyl-beta-L-altrosamine. UDP-4-amino-4,6-dideoxy-N-acetyl-beta-L-altrosamine + 2-Oxoglutarate <=> UDP-2-acetamido-2,6-dideoxy-beta-L-arabino-hexos-4-ulose + L-Glutamate (R09825, EC 2.6.1.92). Catalysed by UDP-4-amino-4,6-dideoxy-L-N-acetyl-beta-L-altrosamine transaminase: HPOKI673_05395.
(3) UDP-4-amino-4,6-dideoxy-N-acetyl-beta-L-altrosamine => UDP-2,4-bis(acetamido)-2,4,6-trideoxy-beta-L-altropyranose. UDP-4-amino-4,6-dideoxy-N-acetyl-beta-L-altrosamine + Acetyl-CoA <=> UDP-2,4-bis(acetamido)-2,4,6-trideoxy-beta-L-altropyranose + CoA (R09842, EC 2.3.1.202). Catalysed by UDP-4-amino-4,6-dideoxy-N-acetyl-beta-L-altrosamine N-acetyltransferase: HPOKI673_01755.
(4) UDP-2,4-bis(acetamido)-2,4,6-trideoxy-beta-L-altropyranose => 2,4-Bis(acetamido)-2,4,6-trideoxy-beta-L-altropyranose. UDP-2,4-bis(acetamido)-2,4,6-trideoxy-beta-L-altropyranose + H2O <=> 2,4-Bis(acetamido)-2,4,6-trideoxy-beta-L-altropyranose + UDP (R09834, EC 3.6.1.57). Catalysed by UDP-2,4-diacetamido-2,4,6-trideoxy-beta-L-altropyranose hydrolase: HPOKI673_01750.
(5) 2,4-Bis(acetamido)-2,4,6-trideoxy-beta-L-altropyranose => Pseudaminic acid. 2,4-Bis(acetamido)-2,4,6-trideoxy-beta-L-altropyranose + Phosphoenolpyruvate + H2O <=> Pseudaminic acid + Orthophosphate (R09841, EC 2.5.1.97). Catalysed by pseudaminic acid synthase: HPOKI673_00975.
(6) Pseudaminic acid => CMP-pseudaminic acid. Pseudaminic acid + CTP <=> CMP-pseudaminic acid + Diphosphate (R09843, EC 2.7.7.81). Catalysed by pseudaminic acid cytidylyltransferase: HPOKI673_01745.

ADP-LDmanHep biosynthesis, sedoheptulose-7P => ADP-LDmanHep (module M00064, complete in this genome)
(1) Sedoheptulose 7-phosphate <=> D-glycero-beta-D-manno-Heptose 7-phosphate (R05645, EC 5.3.1.28). Catalysed by D-sedoheptulose 7-phosphate isomerase: HPOKI673_04350.
(2) D-glycero-beta-D-manno-Heptose 7-phosphate => D-glycero-beta-D-manno-Heptose 1,7-bisphosphate. ATP + D-glycero-beta-D-manno-Heptose 7-phosphate <=> ADP + D-glycero-beta-D-manno-Heptose 1,7-bisphosphate (R05646, EC 2.7.1.167). Catalysed by D-beta-D-heptose 7-phosphate kinase / D-beta-D-heptose 1-phosphate adenosyltransferase: HPOKI673_04355.
(3) D-glycero-beta-D-manno-Heptose 1,7-bisphosphate => D-glycero-beta-D-manno-Heptose 1-phosphate. D-glycero-beta-D-manno-Heptose 1,7-bisphosphate + H2O <=> D-glycero-beta-D-manno-Heptose 1-phosphate + Orthophosphate (R05647, EC 3.1.3.82). Catalysed by D-glycero-D-manno-heptose 1,7-bisphosphate phosphatase: HPOKI673_04365.
(4) D-glycero-beta-D-manno-Heptose 1-phosphate => ADP-D-glycero-beta-D-manno-heptose. ATP + D-glycero-beta-D-manno-Heptose 1-phosphate <=> Diphosphate + ADP-D-glycero-beta-D-manno-heptose (R05644, EC 2.7.7.70). Catalysed by D-beta-D-heptose 7-phosphate kinase / D-beta-D-heptose 1-phosphate adenosyltransferase: HPOKI673_04355.
(5) ADP-D-glycero-beta-D-manno-heptose <=> ADP-L-glycero-beta-D-manno-heptose (R05176, EC 5.1.3.20). Catalysed by ADP-L-glycero-D-manno-heptose 6-epimerase: HPOKI673_04360.

CMP-KDO biosynthesis, ribulose-5P => CMP-KDO (module M00063, complete in this genome)
(1) D-Ribulose 5-phosphate <=> D-Arabinose 5-phosphate. D-Arabinose 5-phosphate <=> D-Ribulose 5-phosphate (R01530, EC 5.3.1.13). Catalysed by arabinose-5-phosphate isomerase: HPOKI673_07105.
(2) D-Arabinose 5-phosphate => 3-Deoxy-D-manno-octulosonate 8-phosphate. 3-Deoxy-D-manno-octulosonate 8-phosphate + Orthophosphate <=> Phosphoenolpyruvate + D-Arabinose 5-phosphate + H2O (R03254, EC 2.5.1.55). Catalysed by 2-dehydro-3-deoxyphosphooctonate aldolase (KDO 8-P synthase): HPOKI673_08040.
(3) 3-Deoxy-D-manno-octulosonate 8-phosphate => 3-Deoxy-D-manno-octulosonate. 3-Deoxy-D-manno-octulosonate 8-phosphate + H2O <=> 3-Deoxy-D-manno-octulosonate + Orthophosphate (R03350, EC 3.1.3.45). Catalysed by 3-deoxy-D-manno-octulosonate 8-phosphate phosphatase (KDO 8-P phosphatase): HPOKI673_00100.
(4) 3-Deoxy-D-manno-octulosonate => CMP-3-deoxy-D-manno-octulosonate. CTP + 3-Deoxy-D-manno-octulosonate <=> Diphosphate + CMP-3-deoxy-D-manno-octulosonate (R03351, EC 2.7.7.38). Catalysed by 3-deoxy-manno-octulosonate cytidylyltransferase (CMP-KDO synthetase): HPOKI673_01255.

GDP-L-Fuc biosynthesis, GDP-Man => GDP-L-Fuc (module M01016, complete in this genome)
(1) GDP-mannose => GDP-4-dehydro-6-deoxy-D-mannose. GDP-mannose <=> GDP-4-dehydro-6-deoxy-D-mannose + H2O (R00888, EC 4.2.1.47). Catalysed by GDPmannose 4,6-dehydratase: HPOKI673_07805.
(2) GDP-4-dehydro-6-deoxy-D-mannose => GDP-L-fucose. GDP-L-fucose + NADP+ <=> GDP-4-dehydro-6-deoxy-D-mannose + NADPH + H+ (R05692, EC 1.1.1.271). Catalysed by GDP-L-fucose synthase: HPOKI673_07800.

GDP-DDmanHep biosynthesis, sedoheptulose-7P => GDP-DDmanHep (module M01028, partly present)
(1) Sedoheptulose 7-phosphate <=> D-glycero-alpha-D-manno-Heptose 7-phosphate (R09769, EC 5.3.1.28). Catalysed by D-sedoheptulose 7-phosphate isomerase: HPOKI673_04350.
(2) D-glycero-alpha-D-manno-Heptose 7-phosphate => D-glycero-alpha-D-manno-Heptose 1,7-bisphosphate. Reaction R09770.
(3) D-glycero-alpha-D-manno-Heptose 1,7-bisphosphate => D-glycero-alpha-D-manno-Heptose 1-phosphate. D-glycero-alpha-D-manno-Heptose 1,7-bisphosphate + H2O <=> D-glycero-alpha-D-manno-Heptose 1-phosphate + Orthophosphate (R09771, EC 3.1.3.83). Catalysed by D-glycero-D-manno-heptose 1,7-bisphosphate phosphatase: HPOKI673_04365.
(4) D-glycero-alpha-D-manno-Heptose 1-phosphate => GDP-D-glycero-alpha-D-manno-heptose. Reaction R09772.

Further reactions
- UDP-N-acetyl-2-amino-2-deoxy-D-glucuronate => UDP-2-acetamido-2-deoxy-alpha-D-ribo-hex-3-uluronate. UDP-N-acetyl-2-amino-2-deoxy-D-glucuronate + NAD+ <=> UDP-2-acetamido-2-deoxy-alpha-D-ribo-hex-3-uluronate + NADH + H+ (R10140, EC 1.1.1.335). Catalysed by UDP-N-acetyl-2-amino-2-deoxyglucuronate dehydrogenase: HPOKI673_03435.
- D-Mannose 1-phosphate <=> GDP-mannose. GTP + D-Mannose 1-phosphate <=> Diphosphate + GDP-mannose (R00885, EC 2.7.7.13). Catalysed by mannose-1-phosphate guanylyltransferase: HPOKI673_07810.
- D-Glucose 1-phosphate <=> UDP-glucose. UTP + D-Glucose 1-phosphate <=> Diphosphate + UDP-glucose (R00289, EC 2.7.7.9). Catalysed by UTP--glucose-1-phosphate uridylyltransferase: HPOKI673_03285.
- N-Acetyl-alpha-D-glucosamine 1-phosphate => UDP-N-acetyl-alpha-D-glucosamine. UTP + N-Acetyl-alpha-D-glucosamine 1-phosphate <=> Diphosphate + UDP-N-acetyl-alpha-D-glucosamine (R00416, EC 2.7.7.23). Catalysed by bifunctional UDP-N-acetylglucosamine pyrophosphorylase / glucosamine-1-phosphate N-acetyltransferase: glmU (HPOKI673_03465).

Modules complete in this genome
- CMP-KDO biosynthesis, ribulose-5P => CMP-KDO (M00063)
- ADP-LDmanHep biosynthesis, sedoheptulose-7P => ADP-LDmanHep (M00064)
- GDP-L-Fuc biosynthesis, GDP-Man => GDP-L-Fuc (M01016)
- CMP-Pse5Ac7Ac biosynthesis, UDP-GlcNAc => CMP-Pse5Ac7Ac (M01007)
